Pathway: Glycolysis / Gluconeogenesis - Enterococcus faecium ATCC 8459 = NRRL B-2354
KEGG pathway efm00010
Organism: Enterococcus faecium ATCC 8459 = NRRL B-2354 (Prokaryotes > Bacteria > Bacilli > Enterococcus)
The steps and any description are KEGG's general ones. This genome's genes are matched to them by orthology.
Class: Metabolism > Carbohydrate metabolism

[Glycolysis (Embden-Meyerhof pathway), glucose => pyruvate (module M00001, complete in this genome)]
Step 1: alpha-D-Glucose => alpha-D-Glucose 6-phosphate. ATP + alpha-D-Glucose <=> ADP + alpha-D-Glucose 6-phosphate (R01786, EC 2.7.1.2). Catalysed by glucokinase: M7W_1168.
Step 2: alpha-D-Glucose 6-phosphate <=> D-Fructose 6-phosphate (R13199, EC 5.3.1.9). Catalysed by glucose-6-phosphate isomerase: M7W_1145.
Step 3: D-Fructose 6-phosphate => D-Fructose 1,6-bisphosphate. ATP + D-Fructose 6-phosphate <=> ADP + D-Fructose 1,6-bisphosphate (R00756, EC 2.7.1.11). Catalysed by 6-phosphofructokinase 1: M7W_1476.
Step 4: D-Fructose 1,6-bisphosphate <=> Glycerone phosphate + D-Glyceraldehyde 3-phosphate (R01068, EC 4.1.2.13). Catalysed by fructose-bisphosphate aldolase, class II: M7W_2171, M7W_2177, M7W_536.
Step 5: Glycerone phosphate <=> D-Glyceraldehyde 3-phosphate. D-Glyceraldehyde 3-phosphate <=> Glycerone phosphate (R01015, EC 5.3.1.1). Catalysed by triosephosphate isomerase (TIM): M7W_936.
Step 6: D-Glyceraldehyde 3-phosphate <=> 3-Phospho-D-glyceroyl phosphate. D-Glyceraldehyde 3-phosphate + Orthophosphate + NAD+ <=> 3-Phospho-D-glyceroyl phosphate + NADH + H+ (R01061, EC 1.2.1.12). Catalysed by glyceraldehyde 3-phosphate dehydrogenase (phosphorylating): M7W_1808, M7W_934.
Step 7: 3-Phospho-D-glyceroyl phosphate <=> 3-Phospho-D-glycerate. ATP + 3-Phospho-D-glycerate <=> ADP + 3-Phospho-D-glyceroyl phosphate (R01512, EC 2.7.2.3). Catalysed by phosphoglycerate kinase: M7W_935.
Step 8: 3-Phospho-D-glycerate <=> 2-Phospho-D-glycerate. 2-Phospho-D-glycerate <=> 3-Phospho-D-glycerate (R01518, EC 5.4.2.11). Catalysed by 2,3-bisphosphoglycerate-dependent phosphoglycerate mutase: M7W_1291, M7W_271.
Step 9: 2-Phospho-D-glycerate <=> Phosphoenolpyruvate. 2-Phospho-D-glycerate <=> Phosphoenolpyruvate + H2O (R00658, EC 4.2.1.11). Catalysed by enolase 1/2/3: M7W_937.
Step 10: Phosphoenolpyruvate => Pyruvate. ATP + Pyruvate <=> ADP + Phosphoenolpyruvate (R00200, EC 2.7.1.40). Catalysed by pyruvate kinase: M7W_1477.

[Gluconeogenesis, oxaloacetate => fructose-6P (module M00003, complete in this genome)]
Step 1: Oxaloacetate => Phosphoenolpyruvate. ATP + Oxaloacetate <=> ADP + Phosphoenolpyruvate + CO2 (R00341, EC 4.1.1.49). Catalysed by phosphoenolpyruvate carboxykinase (ATP): M7W_668.
Step 2: Phosphoenolpyruvate <=> 2-Phospho-D-glycerate. Reaction R00658 (M7W_937), as in step 9 of module M00001.
Step 3: 2-Phospho-D-glycerate <=> 3-Phospho-D-glycerate. Reaction R01518 (M7W_1291, M7W_271), as in step 8 of module M00001.
Step 4: 3-Phospho-D-glycerate <=> 3-Phospho-D-glyceroyl phosphate. Reaction R01512 (M7W_935), as in step 7 of module M00001.
Step 5: 3-Phospho-D-glyceroyl phosphate <=> D-Glyceraldehyde 3-phosphate. Reaction R01061 (M7W_1808, M7W_934), as in step 6 of module M00001.
Step 6: D-Glyceraldehyde 3-phosphate <=> Glycerone phosphate. Reaction R01015 (M7W_936), as in step 5 of module M00001.
Step 7: Glycerone phosphate + D-Glyceraldehyde 3-phosphate <=> D-Fructose 1,6-bisphosphate. Reaction R01068 (M7W_2171, M7W_2177, M7W_536), as in step 4 of module M00001.
Step 8: D-Fructose 1,6-bisphosphate => D-Fructose 6-phosphate. D-Fructose 1,6-bisphosphate + H2O <=> D-Fructose 6-phosphate + Orthophosphate (R00762, EC 3.1.3.11). Catalysed by fructose-1,6-bisphosphatase III: M7W_906.

[Pyruvate oxidation, pyruvate => acetyl-CoA (module M00307, complete in this genome)]
Step 1: Pyruvate + Thiamin diphosphate => 2-(alpha-Hydroxyethyl)thiamine diphosphate. Pyruvate + Thiamin diphosphate <=> 2-(alpha-Hydroxyethyl)thiamine diphosphate + CO2 (R00014, EC 1.2.4.1). Catalysed by pyruvate dehydrogenase E1 component subunit alpha: M7W_1723; pyruvate dehydrogenase E1 component subunit beta: M7W_1724.
Step 2: 2-(alpha-Hydroxyethyl)thiamine diphosphate + Enzyme N6-(lipoyl)lysine <=> [Dihydrolipoyllysine-residue acetyltransferase] S-acetyldihydrolipoyllysine + Thiamin diphosphate (R03270, EC 1.2.4.1). Catalysed by pyruvate dehydrogenase E1 component subunit alpha: M7W_1723; pyruvate dehydrogenase E1 component subunit beta: M7W_1724.
Step 3: [Dihydrolipoyllysine-residue acetyltransferase] S-acetyldihydrolipoyllysine <=> Acetyl-CoA + Enzyme N6-(dihydrolipoyl)lysine. Acetyl-CoA + Enzyme N6-(dihydrolipoyl)lysine <=> CoA + [Dihydrolipoyllysine-residue acetyltransferase] S-acetyldihydrolipoyllysine (R02569, EC 2.3.1.12). Catalysed by pyruvate dehydrogenase E2 component (dihydrolipoyllysine-residue acetyltransferase): M7W_1725.
- Alternative to steps 1-3: Pyruvate => Acetyl-CoA. Pyruvate + CoA + NAD+ <=> Acetyl-CoA + CO2 + NADH + H+ (R00209, EC 1.2.1.104). Catalysed by pyruvate dehydrogenase E1 component subunit alpha: M7W_1723; pyruvate dehydrogenase E1 component subunit beta: M7W_1724; dihydrolipoyl dehydrogenase: M7W_1726; pyruvate dehydrogenase E2 component (dihydrolipoyllysine-residue acetyltransferase): M7W_1725. Alternatively: 2 Reduced ferredoxin + Acetyl-CoA + CO2 + 2 H+ <=> 2 Oxidized ferredoxin + Pyruvate + CoA (R01196, EC 1.2.7.1). Catalysed by pyruvate-ferredoxin/flavodoxin oxidoreductase: M7W_1240. Alternatively: Pyruvate + CoA + Oxidized flavodoxin <=> Acetyl-CoA + CO2 + Reduced flavodoxin (R10866, EC 1.2.8.1). Catalysed by pyruvate-ferredoxin/flavodoxin oxidoreductase: M7W_1240.
Step 4: Enzyme N6-(dihydrolipoyl)lysine <=> Enzyme N6-(lipoyl)lysine. Enzyme N6-(dihydrolipoyl)lysine + NAD+ <=> Enzyme N6-(lipoyl)lysine + NADH + H+ (R07618, EC 1.8.1.4). Catalysed by dihydrolipoyl dehydrogenase: M7W_1726.

[Further reactions]
- alpha-D-Glucose <=> beta-D-Glucose (R01602, EC 5.1.3.3). Catalysed by aldose 1-epimerase: M7W_581, M7W_611, M7W_655.
- beta-D-Glucose => beta-D-Glucose 6-phosphate. ATP + beta-D-Glucose <=> ADP + beta-D-Glucose 6-phosphate (R01600, EC 2.7.1.2). Catalysed by glucokinase: M7W_1168.
- alpha-D-Glucose 6-phosphate <=> beta-D-Glucose 6-phosphate (R02739, EC 5.3.1.9). Catalysed by glucose-6-phosphate isomerase: M7W_1145.
- alpha-D-Glucose 6-phosphate <=> beta-D-Fructose 6-phosphate (R02740, EC 5.3.1.9). Catalysed by glucose-6-phosphate isomerase: M7W_1145.
- (S)-Lactate <=> Pyruvate. (S)-Lactate + NAD+ <=> Pyruvate + NADH + H+ (R00703, EC 1.1.1.27). Catalysed by L-lactate dehydrogenase: M7W_1881, M7W_2564.
- Ethanol <=> Acetaldehyde. Ethanol + NAD+ <=> Acetaldehyde + NADH + H+ (R00754, EC 1.1.1.1). Catalysed by S-(hydroxymethyl)glutathione dehydrogenase / alcohol dehydrogenase: M7W_507; acetaldehyde dehydrogenase / alcohol dehydrogenase: M7W_427.
- D-Glucose 1-phosphate <=> alpha-D-Glucose 6-phosphate (R00959, EC 5.4.2.2). Catalysed by phosphoglucomutase: M7W_1009.
- D-Glucose => alpha-D-Glucose 6-phosphate. Protein N(pi)-phospho-L-histidine + D-Glucose <=> Protein histidine + alpha-D-Glucose 6-phosphate (R02738, EC 2.7.1.199). Catalysed by sugar PTS system EIIA component: M7W_1488.
- Salicin => Salicin 6-phosphate. Protein N(pi)-phospho-L-histidine + Salicin <=> Protein histidine + Salicin 6-phosphate (R04394, EC 2.7.1.-). Catalysed by sugar PTS system EIIA component: M7W_1488.
- Salicin 6-phosphate => beta-D-Glucose 6-phosphate. Salicin 6-phosphate + H2O <=> Salicyl alcohol + beta-D-Glucose 6-phosphate (R05134, EC 3.2.1.86). Catalysed by 6-phospho-beta-glucosidase: M7W_1567, M7W_2211, M7W_2299, M7W_501, M7W_544, M7W_547, M7W_788, M7W_799.
- Arbutin => Arbutin 6-phosphate. Protein N(pi)-phospho-L-histidine + Arbutin <=> Protein histidine + Arbutin 6-phosphate (R05132, EC 2.7.1.-). Catalysed by sugar PTS system EIIA component: M7W_1488.
- Arbutin 6-phosphate => beta-D-Glucose 6-phosphate. Arbutin 6-phosphate + H2O <=> Hydroquinone + beta-D-Glucose 6-phosphate (R05133, EC 3.2.1.86). Catalysed by 6-phospho-beta-glucosidase: M7W_1567, M7W_2211, M7W_2299, M7W_501, M7W_544, M7W_547, M7W_788, M7W_799.

[Modules complete in this genome]
- Glycolysis, core module involving three-carbon compounds (M00002)
- Gluconeogenesis, oxaloacetate => fructose-6P (M00003)
- Glycolysis (Embden-Meyerhof pathway), glucose => pyruvate (M00001)
- Pyruvate oxidation, pyruvate => acetyl-CoA (M00307)
